Degradation of aromatic compounds - Bacterioplanes sanyensis
KEGG pathway bsan01220
Organism: Bacterioplanes sanyensis (Prokaryotes > Bacteria > other Gammaproteobacteria > Bacterioplanes)
Genes are placed on KEGG's reference pathway by orthology. The organism may not use every step.
Class: Pathway map

Reactions
* 5-Carboxymethyl-2-hydroxymuconate <=> 5-Carboxy-2-oxohept-3-enedioate (R04379, EC 5.3.3.10). Catalysed by 5-carboxymethyl-2-hydroxymuconate isomerase: CHH28_05160.
* Phenol => 4-Hydroxybenzoate. 4-Hydroxybenzoate <=> Phenol + CO2 (R01238, EC 4.1.1.61). Catalysed by flavin prenyltransferase: CHH28_08060.
* 1-Hydroxymethylnaphthalene => 1-Naphthaldehyde. 1-Hydroxymethylnaphthalene + NAD+ <=> 1-Naphthaldehyde + NADH + H+ (R06917, EC 1.1.1.1). Catalysed by S-(hydroxymethyl)glutathione dehydrogenase / alcohol dehydrogenase: CHH28_16520; alcohol dehydrogenase: CHH28_05650.
* (2-Naphthyl)methanol => 2-Naphthaldehyde. (2-Naphthyl)methanol + NAD+ <=> 2-Naphthaldehyde + NADH + H+ (R06927, EC 1.1.1.1). Catalysed by S-(hydroxymethyl)glutathione dehydrogenase / alcohol dehydrogenase: CHH28_16520; alcohol dehydrogenase: CHH28_05650.
